1382925.3 (emmamglass/reconstructor): Glycerolipid metabolism
Organism: Helicobacter pylori oki673
5 reactions and 6 genes.
The model file names no subsystems; reactions are grouped by the subsystem or pathway that their identifiers have in BiGG, VMH, KEGG or MetaCyc, so a group may be only a fragment of its pathway.
Identifiers like mhw:ACT01_07725 are KEGG genes, often of other species, which seem to stand in for this genome's matching genes.

1. Phosphatidylglycerol:Membrane-Derived-Oligosaccharide-D-Glucose Glycerophosphotransferase (rxn06850_c), EC 2.7.8.20
   Diglucosyl-diacylglycerol + Phosphatidylglycerol ⇌ Glycerophosphoglycoglycerolipid + 1,2-Diacyl-sn-glycerol  (cytosol)
   Genes: mhw:ACT01_07725

2. UDPglucose:1,2-diacylglycerol 3-D-glucosyltransferase (rxn06219_c), EC 2.4.1.157, 2.4.1.336
   UDP-glucose + 1,2-Diacyl-sn-glycerol ⇌ Glcbeta1->3acyl2Gro + UDP  (cytosol)
   Genes: mpz:Marpi_0366

3. ATP:1,2-diacylglycerol 3-phosphotransferase (rxn06139_c), EC 2.7.1.107
   ATP + 1,2-Diacyl-sn-glycerol ⇌ ADP + H+ + 1,2-diacyl-sn-glycerol 3-phosphate  (cytosol)
   Genes: hhr:HPSH417_03360

4. Acyl-Coa:1-Acyl-Sn-Glycerol-3-Phosphate 2-O-Acyltransferase (rxn06140_c), EC 2.3.1.51
   CoA + 2 H+ + 1,2-diacyl-sn-glycerol 3-phosphate ⇌ 1-Acyl-sn-glycerol 3-phosphate + Acyl-CoA  (cytosol)
   Genes: hpyg:HPOKI673_06810

5. acyl-CoA:sn-glycerol-3-phosphate 1-O-acyltransferase (rxn05901_c), EC 2.3.1.15
   Acyl-CoA + H+ + Glycerol-3-phosphate ⇌ 1-Acyl-sn-glycerol 3-phosphate + CoA  (cytosol)
   Genes: hpye:HPOKI154_07560 or hpyg:HPOKI673_01080

Genes: hpye:HPOKI154_07560, hpyg:HPOKI673_01080, mpz:Marpi_0366, hpyg:HPOKI673_06810, hhr:HPSH417_03360, mhw:ACT01_07725